Cardiolipin Biosynthesis CL(16:0/21:0/23:0/24:0) (SMP0207761)

Organism: Homo sapiens
Category: Metabolite Pathway / Metabolic

Description
Cardiolipin (CL) is an important component of the inner mitochondrial membrane where it constitutes about 20% of the total lipid composition. It is essential for the optimal function of numerous enzymes that are involved in mitochondrial energy metabolism (Wikipedia). Cardiolipin biosynthesis occurs mainly in the mitochondria, but there also exists an alternative synthesis route for CDP-diacylglycerol that takes place in the endoplasmic reticulum. This second route may supplement this pathway. All membrane-localized enzymes are coloured dark green in the image. First, dihydroxyacetone phosphate (or glycerone phosphate) from glycolysis is used by the cytosolic enzyme glycerol-3-phosphate dehydrogenase [NAD(+)] to synthesize sn-glycerol 3-phosphate. Second, the mitochondrial outer membrane enzyme glycerol-3-phosphate acyltransferase esterifies an acyl-group to the sn-1 position of sn-glycerol 3-phosphate to form 1-acyl-sn-glycerol 3-phosphate (lysophosphatidic acid or LPA). Third, the enzyme 1-acyl-sn-glycerol-3-phosphate acyltransferase converts LPA into phosphatidic acid (PA or 1,2-diacyl-sn-glycerol 3-phosphate) by esterifying an acyl-group to the sn-2 position of the glycerol backbone. PA is then transferred to the inner mitochondrial membrane to continue cardiolipin synthesis. Fourth, magnesium-dependent phosphatidate cytidylyltransferase catalyzes the conversion of PA into CDP-diacylglycerol. Fifth, CDP-diacylglycerol--glycerol-3-phosphate 3-phosphatidyltransferase synthesizes phosphatidylglycerophosphate (PGP). Sixth, phosphatidylglycerophosphatase and protein-tyrosine phosphatase dephosphorylates PGP to form phosphatidylglycerol (PG). Last, cardiolipin synthase catalyzes the synthesis of cardiolipin by transferring a phosphatidyl group from a second CDP-diacylglycerol to PG. It requires a divalent metal cation cofactor.

References
PMID 16678169, PMID 21173190, PMID 22409430, PMID 18238778, PMID 24549054, PMID 7772607, PMID 14702039, PMID 17974005